Path2Models BMID000000140477: Reactions with no subsystem (part 5 of 6)
Organism: Sphingobium sp. SYK-6
778 reactions and 548 genes.

513. MNXR62610_i, EC 1.1.1.35
   H(+) + NADH(2-) + 3-oxodecanoyl-CoA ⇌ (S)-3-hydroxydecanoyl-CoA + NAD(+)  (intracellular)

514. MNXR62429_i, EC 1.1.1.35
   H(+) + NADH(2-) + acetoacetyl-CoA ⇌ (S)-3-hydroxybutanoyl-CoA(4-) + NAD(+)  (intracellular)

515. MNXR61626_i, EC 1.1.1.157
   H(+) + NADPH + acetoacetyl-CoA ⇌ (S)-3-hydroxybutanoyl-CoA(4-) + NADP(+)  (intracellular)
   Genes: MetaCyc_GI2Q_323_MONOMER

516. RXN-14014
   (4S)-4-hydroxy-2,3,4,5-tetrahydro-(2S)-dipicolinate + NADPH + H(+) ⇌ (S)-2,3,4,5-tetrahydrodipicolinate(2-) + NADP(+) + H2O  (intracellular)
   Genes: MetaCyc_GI2Q_682_MONOMER

517. MNXR62624_i, EC 1.1.1.36
   H(+) + β-ketovaleryl-CoA + NADPH ⇌ (R)-3-hydroxyvaleryl-CoA + NADP(+)  (intracellular)
   Genes: MetaCyc_GI2Q_3931_MONOMER

518. MNXR62894_i, EC 1.1.1.36
   H(+) + 3-oxo-fatty acyl-CoA(4-) + NADPH ⇌ NADP(+) + a (3R)-3-hydroxyacyl-CoA  (intracellular)
   Genes: MetaCyc_GI2Q_3931_MONOMER

519. MNXR22956_i, EC 4.2.1.17
   a cis-2-enoyl-CoA + H2O ⇌ a (3R)-3-hydroxyacyl-CoA  (intracellular)
   Genes: MetaCyc_GI2Q_773_MONOMER or MetaCyc_GI2Q_1614_MONOMER or MetaCyc_GI2Q_2510_MONOMER or MetaCyc_GI2Q_3550_MONOMER

520. MNXR22911_i, EC 4.2.1.119
   H2O + a trans-2-enoyl-CoA ⇌ a (3R)-3-hydroxyacyl-CoA  (intracellular)
   Genes: MetaCyc_GI2Q_773_MONOMER or MetaCyc_GI2Q_1614_MONOMER or MetaCyc_GI2Q_2510_MONOMER or MetaCyc_GI2Q_3550_MONOMER

521. MNXR63284_i, EC 1.1.1.36
   H(+) + NADPH + acetoacetyl-CoA ⇌ (R)-3-hydroxybutanoyl-CoA(4-) + NADP(+)  (intracellular)
   Genes: MetaCyc_GI2Q_323_MONOMER

522. MNXR63991_i, EC 2.3.1.-
   CoA + a poly-β-hydroxybutyrate ⇌ (R)-3-hydroxybutanoyl-CoA(4-) + a poly-β-hydroxybutyrate  (intracellular)
   Genes: MetaCyc_GI2Q_626_MONOMER or MetaCyc_GI2Q_2525_MONOMER

523. MNXR64075_i, EC 1.1.1.100
   H(+) + a cis,cis-delta11,23-3-oxo-C42:2-[acp] + NADPH ⇌ a cis,cis-delta11,23-3-hydroxyC42:2-[acp] + NADP(+)  (intracellular)
   Genes: MetaCyc_GI2Q_1913_MONOMER or MetaCyc_GI2Q_2161_MONOMER

524. MNXR23874_i, EC 1.1.1.100
   H(+) + NADPH + a 3-oxo-dodecanoyl-[acp] ⇌ a (R)-3-hydroxydodecanoyl-[acp] + NADP(+)  (intracellular)
   Genes: MetaCyc_GI2Q_1913_MONOMER or MetaCyc_GI2Q_2161_MONOMER

525. MNXR64058_i, EC 1.1.1.100
   H(+) + a cis,cis-delta5,17-3-oxo-C36:2-[acp] + NADPH ⇌ a cis,cis-delta5,17-3-hydroxyC36:2[acp] + NADP(+)  (intracellular)
   Genes: MetaCyc_GI2Q_1913_MONOMER or MetaCyc_GI2Q_2161_MONOMER

526. MNXR64025_i, EC 1.1.1.100
   H(+) + a cis,cis-delta17,35-3-oxo-C54:2-[acp] + NADPH ⇌ a cis,cis-delta17,35-3-hydroxyC54:2-[acp] + NADP(+)  (intracellular)
   Genes: MetaCyc_GI2Q_1913_MONOMER or MetaCyc_GI2Q_2161_MONOMER

527. MNXR23871_i, EC 1.1.1.100
   H(+) + NADPH + a 3-oxo-decanoyl-[acp] ⇌ NADP(+) + an (R)-3-hydroxydecanoyl-[acp]  (intracellular)
   Genes: MetaCyc_GI2Q_1913_MONOMER or MetaCyc_GI2Q_2161_MONOMER

528. MNXR20342_i, EC 4.2.1.59
   H2O + a trans-Δ2-decenoyl-[acp] ⇌ an (R)-3-hydroxydecanoyl-[acp]  (intracellular)

529. MNXR64037_i, EC 1.1.1.100
   H(+) + a cis,cis-delta9,21-3-oxo-C40:2-[acp] + NADPH ⇌ a cis,cis-delta9,21-3-hydroxyC40:2-[acp] + NADP(+)  (intracellular)
   Genes: MetaCyc_GI2Q_1913_MONOMER or MetaCyc_GI2Q_2161_MONOMER

530. MNXR23868_i, EC 1.1.1.100
   H(+) + NADPH + a 3-oxo-octanoyl-[acp] ⇌ a (R)-3-hydroxyoctanoyl-[acp] + NADP(+)  (intracellular)
   Genes: MetaCyc_GI2Q_1913_MONOMER or MetaCyc_GI2Q_2161_MONOMER

531. MNXR61938_i, EC 6.5.1.2
   DNA + NAD(+) + (deoxynucleotides)(m) ⇌ AMP + beta-nicotinamide D-ribonucleotide + (deoxynucleotides)(m)  (intracellular)
   Genes: MetaCyc_GI2Q_434_MONOMER or MetaCyc_GI2Q_1044_MONOMER or MetaCyc_GI2Q_1116_MONOMER or MetaCyc_GI2Q_1188_MONOMER

532. MNXR61937_i, EC 6.5.1.1
   diphosphate(3-) + AMP + deoxyribonucleotide ⇌ deoxyribonucleotide + ATP + (deoxynucleotides)(m)  (intracellular)
   Genes: MetaCyc_GI2Q_434_MONOMER or MetaCyc_GI2Q_1044_MONOMER or MetaCyc_GI2Q_1116_MONOMER or MetaCyc_GI2Q_1188_MONOMER

533. MNXR10135_i, EC 1.1.1.90
   H(+) + NADH(2-) + 3-chlorobenzaldehyde ⇌ NAD(+) + 3-chlorobenzyl alcohol  (intracellular)
   Genes: MetaCyc_GI2Q_949_MONOMER or MetaCyc_GI2Q_2532_MONOMER

534. MNXR22261_i, EC 1.4.3.19
   H(+) + 2-iminoacetate + hydrogen peroxide ⇌ glycine + dioxygen  (intracellular)

535. MNXR63891_i, EC 4.1.2.5
   2-amino-3-hydroxybutanoic acid ⇌ glycine + acetaldehyde  (intracellular)
   Genes: MetaCyc_GI2Q_3956_MONOMER

536. MNXR1047_i, EC 1.11.1.6
   2 H2O + acetaldehyde ⇌ hydrogen peroxide + ethanol  (intracellular)
   Genes: MetaCyc_GI2Q_706_MONOMER or MetaCyc_GI2Q_1077_MONOMER or MetaCyc_GI2Q_2592_MONOMER

537. MNXR23435_i, EC 3.1.3.1
   ethanol + phosphate ⇌ ethyl phosphate(2-) + H2O  (intracellular)
   Genes: MetaCyc_GI2Q_738_MONOMER or MetaCyc_GI2Q_1739_MONOMER or MetaCyc_GI2Q_2840_MONOMER or MetaCyc_GI2Q_3046_MONOMER or MetaCyc_GI2Q_3136_MONOMER

538. MNXR22215_i
   2 Fe(2+) + 2 dioxygen ⇌ 2 Fe(3+) + 2 superoxide  (intracellular)

539. MNXR62621_i
   H(+) + Fe(2+) + hydrogen peroxide ⇌ Fe(3+) + H2O + hydroxyl  (intracellular)

540. MNXR62372_i
   H(+) + 8-oxo-dGTP ⇌ dGTP(3-) + hydroxyl  (intracellular)

541. MNXR62371_i
   H(+) + 8-oxo-GTP ⇌ GTP + hydroxyl  (intracellular)

542. MNXR63351_i
   2 H(+) + H2O + dioxygen + 4-Imidazolone-5-propanoate ⇌ NH4(+) + formate + 4-oxoglutaramate  (intracellular)

543. MNXR22864_i
   H2O + formyl-isoglutamine ⇌ formate + L-isoglutamine  (intracellular)

544. Formyl-L-methionyl peptide amidohydrolase, EC 3.5.1.88
   H2O + formyl-L-methionyl peptide ⇌ H(+) + formate + methionyl peptide  (intracellular)
   Genes: MetaCyc_GI2Q_2568_MONOMER
   KEGG R05635

545. GTP 7,8-8,9-dihydrolase, EC 3.5.4.16
   H2O + GTP ⇌ H(+) + formate + 7,8-dihydroneopterin 3'-triphosphate(4-)  (intracellular)
   Genes: MetaCyc_GI2Q_2170_MONOMER
   KEGG R00424

546. MNXR62325_i, EC 1.4.5.1
   H2O + an electron-transfer-related quinone + a D-amino acid ⇌ NH4(+) + a 2-oxocarboxylate + an electron-transfer-related quinol  (intracellular)
   Genes: MetaCyc_GI2Q_13_MONOMER or MetaCyc_GI2Q_1838_MONOMER

547. MNXR49244_i, EC 1.1.5.-
   pyruvate + an electron-transfer-related quinol ⇌ an electron-transfer-related quinone + (R)-lactate  (intracellular)

548. MNXR61471_i, EC 1.7.2.2
   7 H(+) + nitrite + 6 a reduced c-type cytochrome ⇌ NH4(+) + 2 H2O + 6 ferricytochrome c  (intracellular)

549. MNXR61999_i, EC 1.1.2.3
   (S)-lactate + 2 ferricytochrome c ⇌ 2 a reduced c-type cytochrome + pyruvate  (intracellular)
   Genes: MetaCyc_GI2Q_173_MONOMER or MetaCyc_GI2Q_1548_MONOMER or MetaCyc_GI2Q_1549_MONOMER

550. MNXR61976_i, EC 1.7.2.-
   H2O + 2 ferricytochrome c + hydroxylamine ⇌ 5 H(+) + nitrite + 2 a reduced c-type cytochrome  (intracellular)

551. MNXR63084_i
   a reduced c-type cytochrome + an oxidized cytochrome c554 ⇌ a reduced cytochrome c554 + ferricytochrome c  (intracellular)

552. MNXR61914_i, EC 1.9.3.1
   2 H2O + 4 ferricytochrome c ⇌ 4 a reduced c-type cytochrome + dioxygen  (intracellular)
   Genes: MetaCyc_GI2Q_842_MONOMER or MetaCyc_GI2Q_843_MONOMER or MetaCyc_GI2Q_847_MONOMER or MetaCyc_GI2Q_911_MONOMER or MetaCyc_GI2Q_912_MONOMER or MetaCyc_GI2Q_3895_MONOMER or MetaCyc_GI2Q_3896_MONOMER or MetaCyc_GI2Q_3897_MONOMER or MetaCyc_GI2Q_3898_MONOMER

553. 1,2-bis(4-hydroxy-3-methoxyphenyl)ethylene:oxygen oxidoreductase (alpha-beta-bond-cleaving), EC 1.13.11.43
   dioxygen + 3,3'-dimethoxystilbene-4,4'-diol ⇌ 2 vanillin  (intracellular)
   Genes: MetaCyc_GI2Q_1268_MONOMER
   KEGG R00043

554. MNXR63637_i, EC 2.6.1.-
   H(+) + an aminated amine donor + vanillin ⇌ vanillylamine + a deaminated amine donor  (intracellular)
   Genes: MetaCyc_GI2Q_625_MONOMER or MetaCyc_GI2Q_2988_MONOMER or MetaCyc_GI2Q_3394_MONOMER

555. RXN-13907
   L-phenylalanine + 10-formyltetrahydrofolate(2-) + dioxygen ⇌ L-tyrosine zwitterion + 10-formyltetrahydrofolate-4a-carbinolamine: C20H21N7O8  (intracellular)
   Genes: MetaCyc_GI2Q_1199_MONOMER

556. L-phenylalanine,tetrahydrobiopterin:oxygen oxidoreductase(4-hydroxylating), EC 1.14.16.1
   5,6,7,8-tetrahydrobiopterin + dioxygen + L-phenylalanine ⇌ 4a-hydroxytetrahydrobiopterin + L-tyrosine zwitterion  (intracellular)
   Genes: MetaCyc_GI2Q_1199_MONOMER
   KEGG R07211

557. RXN-13908
   10-formyltetrahydrofolate-4a-carbinolamine: C20H21N7O8 ⇌ q-10-formyldihydrofolate: C20H19N7O7 + H2O  (intracellular)
   Genes: MetaCyc_GI2Q_854_MONOMER

558. MNXR62049_i, EC 1.9.6.1
   nitrite + ferricytochrome ⇌ nitrate + ferrocytochrome  (intracellular)
   Genes: MetaCyc_GI2Q_2810_MONOMER

559. 2-Acetolactate pyruvate-lyase (carboxylating), EC 2.2.1.6
   pyruvate + 2-Hydroxyethyl-ThPP ⇌ H(+) + 2-acetyllactate + Thiamine diphosphate  (intracellular)
   Genes: SLG_07830 or SLG_08560 or SLG_20710 or SLG_20730 or SLG_34980
   KEGG R03050, R04672

560. MNXR62612_i
   Thiamine diphosphate + a [pyruvate dehydrogenase E2 protein] N6-S-acetyldihydrolipoyl-L-lysine ⇌ a [pyruvate dehydrogenase E2 protein] N6-lipoyl-L-lysine + 2-Hydroxyethyl-ThPP  (intracellular)
   Genes: MetaCyc_GI2Q_1920_MONOMER or MetaCyc_GI2Q_1921_MONOMER or MetaCyc_GI2Q_2438_MONOMER or MetaCyc_GI2Q_2439_MONOMER

561. MNXR61613_i, EC 2.7.3.9
   pyruvate + 3'-phospho-L-histidine ⇌ a [protein]-L-histidine + phosphoenolpyruvate  (intracellular)
   Genes: MetaCyc_GI2Q_2397_MONOMER

562. MNXR6776_i, EC 4.1.1.31
   oxaloacetate + phosphate ⇌ bicarbonate + phosphoenolpyruvate  (intracellular)
   Genes: MetaCyc_GI2Q_632_MONOMER

563. MNXR20175_i, EC 6.3.4.14
   H(+) + a carboxylated-biotinylated [BCCP dimer] + ADP + phosphate ⇌ ATP + bicarbonate + a biotinylated [BCCP dimer]  (intracellular)
   Genes: MetaCyc_GI2Q_656_MONOMER or MetaCyc_GI2Q_1644_MONOMER

564. MNXR61852_i, EC 6.4.1.2
   H(+) + ADP + phosphate + malonyl-CoA ⇌ acetyl-CoA(4-) + ATP + bicarbonate  (intracellular)
   Genes: MetaCyc_GI2Q_1644_MONOMER or MetaCyc_GI2Q_1645_MONOMER or MetaCyc_GI2Q_1803_MONOMER or MetaCyc_GI2Q_2506_MONOMER or MetaCyc_GI2Q_2513_MONOMER

565. MNXR63875_i, EC 6.4.1.2
   a biotinylated [BCCP dimer] + malonyl-CoA ⇌ a carboxylated-biotinylated [BCCP dimer] + acetyl-CoA(4-)  (intracellular)

566. TDPFUCACTRANS-RXN.c, EC 2.3.1.-, 2.3.1.210
   H(+) + CoA + dTDP-4-acetamido-4,6-dideoxy-D-galactose ⇌ dTDP-4-amino-4,6-dideoxy-D-galactose + acetyl-CoA(4-)  (intracellular)
   KEGG R10142

567. MNXR22800_i
   2 a biotinylated [BCCP monomer] ⇌ a biotinylated [BCCP dimer]  (intracellular)

568. MNXR22557_i
   pyruvate + hydroxylamine ⇌ H2O + pyruvate oxime  (intracellular)

569. 3-mercaptopyruvate:cyanide sulfurtransferase, EC 2.8.1.2
   H(+) + pyruvate + isothiocyanic acid ⇌ H(+) + 3-mercaptopyruvate + hydrogen cyanide  (intracellular)
   Genes: MetaCyc_GI2Q_3940_MONOMER
   KEGG R03106

570. MNXR62144_i, EC 2.8.3.6
   succinate(2-) + 4-methyl-3-oxoadipyl-CoA ⇌ 4-methyl-3-oxoadipate + succinyl-CoA  (intracellular)
   Genes: MetaCyc_GI2Q_2843_MONOMER or MetaCyc_GI2Q_3192_MONOMER or MetaCyc_GI2Q_3193_MONOMER

571. MNXR64155_i, EC 2.8.3.5
   acetoacetate + succinyl-CoA ⇌ succinate(2-) + acetoacetyl-CoA  (intracellular)
   Genes: MetaCyc_GI2Q_1652_MONOMER or MetaCyc_GI2Q_1653_MONOMER

572. MNXR61623_i, EC 2.8.3.9
   acetoacetate + butanoyl-CoA ⇌ butyrate + acetoacetyl-CoA  (intracellular)

573. MNXR63988_i, EC 1.17.4.-
   H2O + dGDP + an oxidized NrdH glutaredoxin-like protein ⇌ GDP(2-) + a reduced NrdH glutaredoxin-like protein  (intracellular)

574. MNXR62119_i, EC 1.17.4.-
   CDP + an oxidized NrdH glutaredoxin-like protein ⇌ H2O + dCDP + a reduced NrdH glutaredoxin-like protein  (intracellular)

575. MNXR63986_i, EC 1.17.4.-
   UDP + a reduced NrdH glutaredoxin-like protein ⇌ H2O + dUDP + an oxidized NrdH glutaredoxin-like protein  (intracellular)

576. MNXR63987_i, EC 1.17.4.-
   H2O + dADP + an oxidized NrdH glutaredoxin-like protein ⇌ ADP + a reduced NrdH glutaredoxin-like protein  (intracellular)

577. MNXR55552_i, EC 2.7.6.5
   H(+) + guanosine 3',5'-bis(diphosphate) + AMP ⇌ ATP + GDP(2-)  (intracellular)
   Genes: MetaCyc_GI2Q_3445_MONOMER

578. MNXR61575_i, EC 2.4.1.36
   H(+) + alpha-D-glucose 6-phosphate(2-) + GDP-D-glucose ⇌ H(+) + GDP(2-) + alpha,alpha-trehalose 6-phosphate(2-)  (intracellular)
   Genes: MetaCyc_GI2Q_454_MONOMER

579. Itaconate:CoA ligase (GDP-forming), EC 6.2.1.4
   H(+) + CoA + itaconate(2-) + GTP ⇌ itaconyl-CoA(5-) + GDP(2-) + phosphate  (intracellular)
   Genes: MetaCyc_GI2Q_73_MONOMER or MetaCyc_GI2Q_3247_MONOMER
   KEGG R02405

580. MNXR22870_i, EC 2.4.1.-
   H(+) + alpha,alpha-trehalose 6-phosphate(2-) + ADP ⇌ alpha-D-glucose 6-phosphate(2-) + ADP-D-glucose  (intracellular)
   Genes: MetaCyc_GI2Q_454_MONOMER

581. MNXR61972_i, EC 2.4.1.21
   ADP + alpha-D-glucose ⇌ ADP-D-glucose + alpha-D-glucose  (intracellular)
   Genes: MetaCyc_GI2Q_868_MONOMER

582. MNXR22483_i, EC 2.4.1.25
   a long-linear glucan + alpha-D-glucose ⇌ a short glucan  (intracellular)
   Genes: MetaCyc_GI2Q_1041_MONOMER

583. MNXR62566_i, EC 2.4.1.25
   linear maltodextrin + alpha-D-glucose ⇌ linear maltodextrin + beta-maltose  (intracellular)
   Genes: MetaCyc_GI2Q_1041_MONOMER

584. MNXR61690_i, EC 3.2.1.141
   alpha,alpha-trehalose + linear maltodextrin ⇌ a maltooligosyl-trehalose  (intracellular)
   Genes: MetaCyc_GI2Q_1047_MONOMER

585. MNXR61837_i, EC 5.4.99.15
   linear maltodextrin ⇌ a maltooligosyl-trehalose  (intracellular)
   Genes: MetaCyc_GI2Q_1046_MONOMER

586. 1,4-alpha-D-Glucan:orthophosphate alpha-D-glucosyltransferase, EC 2.4.1.1
   linear maltodextrin + phosphate ⇌ linear maltodextrin + alpha-D-glucose 1-phosphate(2-)  (intracellular)
   Genes: MetaCyc_GI2Q_865_MONOMER or MetaCyc_GI2Q_1491_MONOMER or MetaCyc_GI2Q_3521_MONOMER
   KEGG R01821, R06050

587. MNXR63227_i, EC 3.2.1.68
   H2O + glycogen ⇌ linear maltodextrin  (intracellular)
   Genes: MetaCyc_GI2Q_1048_MONOMER

588. D-Glucose-1-phosphate phosphohydrolase, EC 3.1.3.10
   H2O + alpha-D-glucose 1-phosphate(2-) ⇌ D-glucopyranose + phosphate  (intracellular)
   KEGG R00304

589. MNXR62592_i, EC 2.4.1.25
   alpha-maltotriose + glucan ⇌ D-glucopyranose + glucan  (intracellular)
   Genes: MetaCyc_GI2Q_1041_MONOMER

590. MNXR63885_i, EC 2.4.1.1
   phosphate + alpha-D-glucose ⇌ alpha-D-glucose 1-phosphate(2-) + alpha-D-glucose  (intracellular)
   Genes: MetaCyc_GI2Q_865_MONOMER or MetaCyc_GI2Q_1491_MONOMER or MetaCyc_GI2Q_3521_MONOMER

591. MNXR14470_i, EC 3.2.1.-, 3.2.1.20, 3.2.1.3
   H2O + nigerose ⇌ 2 alpha-D-glucose  (intracellular)
   Genes: MetaCyc_GI2Q_455_MONOMER or MetaCyc_GI2Q_3286_MONOMER

592. MNXR61970_i, EC 2.4.1.18
   alpha-D-glucose ⇌ glycogen  (intracellular)
   Genes: MetaCyc_GI2Q_866_MONOMER

593. MNXR37145_i, EC 2.4.1.1
   alpha-maltotetraose + alpha-D-glucose 1-phosphate(2-) ⇌ glycogen + phosphate  (intracellular)
   Genes: MetaCyc_GI2Q_865_MONOMER or MetaCyc_GI2Q_1491_MONOMER or MetaCyc_GI2Q_3521_MONOMER

594. MNXR61973_i, EC 2.4.1.1
   limit dextrin + alpha-D-glucose 1-phosphate(2-) ⇌ glycogen + phosphate  (intracellular)
   Genes: MetaCyc_GI2Q_865_MONOMER or MetaCyc_GI2Q_1491_MONOMER or MetaCyc_GI2Q_3521_MONOMER

595. MNXR62020_i, EC 3.2.1.20
   H2O + alpha-D-glucose ⇌ alpha-D-glucose + alpha-D-glucose  (intracellular)
   Genes: MetaCyc_GI2Q_724_MONOMER

596. MNXR39720_i, EC 3.2.1.20
   H2O + alpha-maltotriose ⇌ beta-maltose + alpha-D-glucose  (intracellular)
   Genes: MetaCyc_GI2Q_724_MONOMER

597. MNXR39733_i
   beta-D-glucose + alpha-maltoheptaose ⇌ alpha-maltohexaose + beta-maltose  (intracellular)
   Genes: MetaCyc_GI2Q_1041_MONOMER

598. MNXR39730_i, EC 2.4.1.25
   beta-D-glucose + alpha-maltotetraose ⇌ alpha-maltotriose + beta-maltose  (intracellular)
   Genes: MetaCyc_GI2Q_1041_MONOMER

599. MNXR39737_i, EC 2.4.1.1
   alpha-maltotriose + alpha-D-glucose 1-phosphate(2-) ⇌ alpha-maltotetraose + phosphate  (intracellular)
   Genes: MetaCyc_GI2Q_865_MONOMER or MetaCyc_GI2Q_1491_MONOMER or MetaCyc_GI2Q_3521_MONOMER

600. MNXR63884_i, EC 3.2.1.33
   H2O + limit dextrin ⇌ alpha-maltotetraose + a debranched limit dextrin  (intracellular)
   Genes: MetaCyc_GI2Q_1048_MONOMER

601. MNXR37839_i, EC 2.4.1.1
   alpha-D-glucose 1-phosphate(2-) ⇌ a debranched limit dextrin + phosphate  (intracellular)
   Genes: MetaCyc_GI2Q_865_MONOMER or MetaCyc_GI2Q_1491_MONOMER or MetaCyc_GI2Q_3521_MONOMER

602. MNXR19762_i, EC 3.2.1.33
   beta-D-glucose + a debranched limit dextrin ⇌ a limit dextrin with short branches + H2O  (intracellular)

603. MNXR63669_i, EC 2.4.1.25
   limit dextrin ⇌ a limit dextrin with short branches  (intracellular)
   Genes: MetaCyc_GI2Q_1041_MONOMER

604. MNXR14493_i, EC 3.2.1.107, 3.2.1.20, 3.2.1.22, 3.2.1.48, 3.2.1.84
   H2O + alpha-maltose ⇌ 2 alpha-D-glucose  (intracellular)
   Genes: MetaCyc_GI2Q_724_MONOMER

605. MNXR37560_i, EC 2.4.1.1
   a linear malto-oligosaccharide + phosphate ⇌ a linear malto-oligosaccharide + alpha-D-glucose 1-phosphate(2-)  (intracellular)
   Genes: MetaCyc_GI2Q_865_MONOMER or MetaCyc_GI2Q_1491_MONOMER or MetaCyc_GI2Q_3521_MONOMER

606. MNXR37629_i, EC 2.4.1.1
   a long-linear glucan + phosphate ⇌ a long-linear glucan + alpha-D-glucose 1-phosphate(2-)  (intracellular)
   Genes: MetaCyc_GI2Q_865_MONOMER or MetaCyc_GI2Q_1491_MONOMER or MetaCyc_GI2Q_3521_MONOMER

607. MNXR37313_i
   beta-D-glucose 1-phosphate(2-) ⇌ alpha-D-glucose 1-phosphate(2-)  (intracellular)

608. MNXR20434_i, EC 2.7.7.42
   ATP + a glutamine synthase ⇌ diphosphate(3-) + adenylyl-glutamine synthase  (intracellular)
   Genes: MetaCyc_GI2Q_1247_MONOMER

609. geranylgeranyl-diphosphate:geranylgeranyl-diphosphate geranylgeranyltransferase, EC 2.5.1.-, 2.5.1.99
   2 Geranylgeranyl diphosphate ⇌ 2 diphosphate(3-) + all-trans-phytoene  (intracellular)
   Genes: MetaCyc_GI2Q_3222_MONOMER
   KEGG R07916

610. MNXR24870_i, EC 2.7.7.59
   diphosphate(3-) + a uridylylated PII protein ⇌ a PII protein + UTP (3-)  (intracellular)
   Genes: MetaCyc_GI2Q_3876_MONOMER

611. R09093
   (6R)-5,10-methylenetetrahydrofolate + H2O ⇌ formaldehyde + (6S)-5,6,7,8-tetrahydrofolate  (intracellular)
   KEGG R09093

612. MNXR62026_i, EC 2.1.2.9
   (6S)-5,6,7,8-tetrahydrofolate + N-formylmethionyl-tRNA(fMet) ⇌ 10-formyltetrahydrofolate(2-) + L-methionyl-tRNA(fMet)  (intracellular)
   Genes: MetaCyc_GI2Q_2573_MONOMER

613. MNXR20332_i, EC 5.3.3.8
   a cis-3-enoyl-CoA ⇌ a trans-2-enoyl-CoA  (intracellular)
   Genes: MetaCyc_GI2Q_2172_MONOMER

614. MNXR62024_i, EC 1.3.8.-
   H(+) + isobutyryl-CoA + FAD ⇌ H(+) + FADH2 + methylacrylyl-CoA  (intracellular)
   Genes: MetaCyc_GI2Q_982_MONOMER

615. MNXR62029_i, EC 4.2.1.17
   H2O + methylacrylyl-CoA ⇌ 3-hydroxy-2-methylpropanoyl-CoA(4-)  (intracellular)
   Genes: MetaCyc_GI2Q_773_MONOMER or MetaCyc_GI2Q_1614_MONOMER or MetaCyc_GI2Q_2510_MONOMER or MetaCyc_GI2Q_3550_MONOMER

616. 3-Hydroxy-2-methylpropanoyl-CoA hydrolase, EC 3.1.2.4
   H(+) + CoA + 3-hydroxy-2-isobutyrate ⇌ 3-hydroxy-2-methylpropanoyl-CoA(4-) + H2O  (intracellular)
   Genes: MetaCyc_GI2Q_1614_MONOMER
   KEGG R03352

617. MNXR9881_i, EC 3.6.1.5
   2 H2O + CTP(3-) ⇌ H(+) + 2 H(+) + CMP + 2 phosphate  (intracellular)

618. RXN-14025
   UMP(2-) + H2O ⇌ uridine + phosphate  (intracellular)
   Genes: MetaCyc_GI2Q_3328_MONOMER

619. MNXR6175_i, EC 3.2.2.3
   H2O + uridine ⇌ uracil + aldehydo-D-ribose  (intracellular)

620. MNXR5507_i, EC 3.2.2.-
   H2O + cytidine ⇌ aldehydo-D-ribose + cytosine  (intracellular)

621. MNXR24255_i
   beta-D-ribose ⇌ aldehydo-D-ribose  (intracellular)

622. MNXR20082_i, EC 3.2.2.7
   H2O + adenosine ⇌ adenine + aldehydo-D-ribose  (intracellular)

623. MNXR22786_i
   H(+) + ribose-1-arsenate + dihydrolipoate ⇌ lipoate + aldehydo-D-ribose + arsenite(1-)  (intracellular)
   Genes: MetaCyc_GI2Q_4114_MONOMER or MetaCyc_GI2Q_4115_MONOMER or MetaCyc_GI2Q_630_MONOMER or MetaCyc_GI2Q_1642_MONOMER

624. MNXR24120_i, EC 2.4.99.17
   2 H(+) + an epoxyqueuosine34 in tRNA + adenine + L-methionine zwitterion ⇌ a 7-aminomethyl-7-deazaguanosine34 in tRNA + S-adenosyl-L-methionine  (intracellular)
   Genes: MetaCyc_GI2Q_3134_MONOMER

625. MNXR63854_i, EC 2.4.2.29
   7-ammoniomethyl-7-deazaguanine + a guanine34 in tRNA ⇌ a 7-aminomethyl-7-deazaguanosine34 in tRNA + guanine  (intracellular)
   Genes: MetaCyc_GI2Q_368_MONOMER

626. MNXR57541_i, EC 2.1.1.221
   H(+) + S-adenosyl-L-homocysteine + N1-methylguanine9 in tRNA ⇌ guanine9 in tRNA + S-adenosyl-L-methionine  (intracellular)
   Genes: MetaCyc_GI2Q_2417_MONOMER

627. MNXR57540_i, EC 2.1.1.228
   H(+) + S-adenosyl-L-homocysteine + N1-methylguanine37 in tRNA ⇌ guanine37 in tRNA + S-adenosyl-L-methionine  (intracellular)
   Genes: MetaCyc_GI2Q_2417_MONOMER

628. MNXR23690_i, EC 2.1.1.163
   H(+) + menaquinone-7 + S-adenosyl-L-homocysteine ⇌ demethylmenaquinone-7 + S-adenosyl-L-methionine  (intracellular)
   Genes: MetaCyc_GI2Q_3622_MONOMER

629. MNXR23710_i, EC 2.1.1.163
   H(+) + S-adenosyl-L-homocysteine + menaquinol-6 ⇌ S-adenosyl-L-methionine + demethylmenaquinol-6  (intracellular)
   Genes: MetaCyc_GI2Q_3622_MONOMER

630. MNXR710_i, EC 2.1.1.163
   H(+) + S-adenosyl-L-homocysteine + menaquinol-8 ⇌ S-adenosyl-L-methionine + 2-demethylmenaquinol-8  (intracellular)
   Genes: MetaCyc_GI2Q_3622_MONOMER

631. MNXR1632_i, EC 2.1.1.64
   H(+) + S-adenosyl-L-homocysteine + ubiquinol-8 ⇌ S-adenosyl-L-methionine + 3-demethylubiquinol-8  (intracellular)
   Genes: MetaCyc_GI2Q_1471_MONOMER

632. R02961, EC 2.1.1.72
   H(+) + DNA-6-Methyl-Amino-Purines + S-adenosyl-L-homocysteine ⇌ DNA-Adenines + S-adenosyl-L-methionine  (intracellular)
   Genes: MetaCyc_GI2Q_2296_MONOMER
   KEGG R02961

633. MNXR61481_i, EC 2.1.1.113
   H(+) + S-adenosyl-L-homocysteine + a DNA-N4-methylcytosine ⇌ DNA-Cytosines + S-adenosyl-L-methionine  (intracellular)
   Genes: MetaCyc_GI2Q_2296_MONOMER

634. MNXR61903_i, EC 2.1.1.80
   S-adenosyl-L-methionine + peptidyl-glutamate ⇌ a protein-L-glutamate--O5-methyl-ester + S-adenosyl-L-homocysteine  (intracellular)
   Genes: MetaCyc_GI2Q_401_MONOMER or MetaCyc_GI2Q_1114_MONOMER or MetaCyc_GI2Q_1408_MONOMER

635. MNXR62389_i, EC 2.1.1.197
   S-adenosyl-L-homocysteine + malonyl-CoA methyl ester ⇌ S-adenosyl-L-methionine + malonyl-CoA  (intracellular)

636. S-Adenosyl-L-methionine:unsaturated-phospholipid methyltransferase (cyclizing), EC 2.1.1.79
   H(+) + S-adenosyl-L-homocysteine + a phospholipid cyclopropane fatty acid ⇌ a phospholipid olefinic fatty acid + S-adenosyl-L-methionine  (intracellular)
   Genes: MetaCyc_GI2Q_1789_MONOMER or MetaCyc_GI2Q_3392_MONOMER
   KEGG R03411

637. MNXR24845_i, EC 2.1.1.33
   S-adenosyl-L-homocysteine + N7-methylguanine46 in tRNA ⇌ guanine46 in tRNA + S-adenosyl-L-methionine  (intracellular)
   Genes: MetaCyc_GI2Q_3374_MONOMER

638. MNXR5286_i, EC 2.1.1.107
   H(+) + 2 S-adenosyl-L-homocysteine + precorrin-2(7-) ⇌ 2 S-adenosyl-L-methionine + uroporphyrinogen III(8-)  (intracellular)
   Genes: MetaCyc_GI2Q_2809_MONOMER or MetaCyc_GI2Q_3275_MONOMER

639. MNXR21572_i, EC 2.1.1.170
   N7-methylguanine527 in 16S rRNA + S-adenosyl-L-homocysteine ⇌ guanine527 in 16S rRNA + S-adenosyl-L-methionine  (intracellular)
   Genes: MetaCyc_GI2Q_3962_MONOMER

640. MNXR19361_i, EC 2.1.1.77
   H(+) + S-adenosyl-L-homocysteine + a protein L-β-isoaspartate α-methyl ester ⇌ S-adenosyl-L-methionine + a [protein]-L-β-isoaspartate  (intracellular)
   Genes: MetaCyc_GI2Q_3195_MONOMER

641. MNXR24137_i, EC 3.2.2.27
   uracil + an AP(apurinic or apyrimidinic) site created by glycosylic bond cleavage ⇌ a DNA with uracil  (intracellular)
   Genes: MetaCyc_GI2Q_277_MONOMER or MetaCyc_GI2Q_1112_MONOMER or MetaCyc_GI2Q_2885_MONOMER

642. MNXR61993_i, EC 2.3.1.168
   a [apo BCAA dehydrogenase E2 protein] N6-S-[3-methylbutanoyl]dihydrolipoyl-L-lysine + CoA ⇌ an [apo BCAA dehydrogenase E2 protein] N6-dihydrolipoyl-L-lysine + isovaleryl-CoA  (intracellular)
   Genes: MetaCyc_GI2Q_974_MONOMER

643. MNXR57496_i, EC 1.11.1.11
   H(+) + ascorbate + L-dehydroascorbate ⇌ 2 Ascorbate radical  (intracellular)

644. MNXR56782_i, EC 1.11.1.11
   2 H2O + 2 Ascorbate radical ⇌ 2 H(+) + 2 ascorbate + hydrogen peroxide  (intracellular)

645. MNXR22154_i, EC 1.11.1.11
   H(+) + 2 ascorbate + hydrogen peroxide ⇌ ascorbate + 2 H2O + L-dehydroascorbate  (intracellular)

646. MNXR22392_i
   H(+) + H2O + L-dehydroascorbate ⇌ dehydroascorbate (bicyclic form)  (intracellular)

647. MNXR22391_i
   H(+) + 2,3-diketogulonate ⇌ dehydroascorbate (bicyclic form)  (intracellular)

648. MNXR22393_i
   3 H(+) + L-threonate + oxalate(2-) ⇌ hydrogen peroxide + dehydroascorbate (bicyclic form)  (intracellular)

649. MNXR22397_i
   3 H(+) + cyclic-2,3-O-oxalyl-L-threonate ⇌ dehydroascorbate (bicyclic form)  (intracellular)

650. MNXR20884_i
   H(+) + 2-oxo-2H-pyran-4,6-dicarboxylate + Cl(-) ⇌ 6-chloro-2-hydroxy-4-carboxymuconate-6-semialdehyde  (intracellular)

651. MNXR63856_i
   sn-glycerol 1-phosphate(2-) + a diacylglycerol prolipoprotein ⇌ a prolipoprotein + sn-glycerol 3-phosphate(2-)  (intracellular)
   Genes: MetaCyc_GI2Q_3989_MONOMER or MetaCyc_GI2Q_3945_MONOMER

652. MNXR61799_i, EC 3.4.23.36
   a prolipoprotein + H2O ⇌ a cleaved lipoprotein signal peptide + lipoprotein  (intracellular)
   Genes: MetaCyc_GI2Q_1399_MONOMER

653. MNXR63596_i, EC 1.8.4.11
   thioredoxin + a protein-L-methionine-(S)-S-oxide ⇌ thioredoxin disulfide + H2O + L-methionine zwitterion  (intracellular)
   Genes: MetaCyc_GI2Q_3336_MONOMER or MetaCyc_GI2Q_3759_MONOMER or MetaCyc_GI2Q_3817_MONOMER

654. MNXR61474_i, EC 1.8.4.12
   thioredoxin + a protein-L-methionine-(R)-S-oxide ⇌ thioredoxin disulfide + H2O + L-methionine zwitterion  (intracellular)
   Genes: MetaCyc_GI2Q_162_MONOMER or MetaCyc_GI2Q_3336_MONOMER or MetaCyc_GI2Q_3759_MONOMER or MetaCyc_GI2Q_3817_MONOMER

655. MNXR61744_i, EC 3.4.11.18
   H2O + a protein with N-terminal methionine ⇌ L-methionine zwitterion + a peptide  (intracellular)
   Genes: MetaCyc_GI2Q_536_MONOMER or MetaCyc_GI2Q_1214_MONOMER

656. MNXR61756_i, EC 3.4.14.2, 3.4.14.4, 3.4.15.1, 3.4.15.4, 3.4.15.5
   H2O + oligopeptide ⇌ a peptide + dipeptide  (intracellular)
   Genes: MetaCyc_GI2Q_570_MONOMER

657. MNXR61806_i, EC 3.4.24.32, 3.5.1.28
   H2O + peptidoglycan ⇌ N-acetylmuramate + a peptide  (intracellular)
   Genes: MetaCyc_GI2Q_400_MONOMER or MetaCyc_GI2Q_3685_MONOMER